A KEGG organism pathway
Organism: Klebsiella pneumoniae CG43 (Prokaryotes > Bacteria > Enterobacteria > Klebsiella)
Derived from the reference map by orthology, which does not show that the pathway is active here.

## Reaction sequence 1
1. Phosphoenolpyruvate + D-Erythrose 4-phosphate => 2-Dehydro-3-deoxy-D-arabino-heptonate 7-phosphate. Phosphoenolpyruvate + D-Erythrose 4-phosphate + H2O <=> 2-Dehydro-3-deoxy-D-arabino-heptonate 7-phosphate + Orthophosphate (R01826, EC 2.5.1.54). Catalysed by 3-deoxy-7-phosphoheptulonate synthase: D364_03970, D364_11080, D364_15005.
2. 2-Dehydro-3-deoxy-D-arabino-heptonate 7-phosphate => 3-Dehydroquinate. 2-Dehydro-3-deoxy-D-arabino-heptonate 7-phosphate <=> 3-Dehydroquinate + Orthophosphate (R03083, EC 4.2.3.4). Catalysed by 3-dehydroquinate synthase: aroB (D364_19240).
3. 3-Dehydroquinate <=> 3-Dehydroshikimate. 3-Dehydroquinate <=> 3-Dehydroshikimate + H2O (R03084, EC 4.2.1.10). Catalysed by 3-dehydroquinate dehydratase I: D364_00315; 3-dehydroquinate dehydratase II: D364_18750.
4. 3-Dehydroshikimate <=> Shikimate. Shikimate + NADP+ <=> 3-Dehydroshikimate + NADPH + H+ (R02413, EC 1.1.1.25). Catalysed by shikimate dehydrogenase: D364_18845, D364_22415.
5. Shikimate => Shikimate 3-phosphate. ATP + Shikimate <=> ADP + Shikimate 3-phosphate (R02412, EC 2.7.1.71). Catalysed by shikimate kinase: aroL (D364_01690), aroK (D364_19245).
6. Shikimate 3-phosphate <=> 5-O-(1-Carboxyvinyl)-3-phosphoshikimate. Phosphoenolpyruvate + Shikimate 3-phosphate <=> Orthophosphate + 5-O-(1-Carboxyvinyl)-3-phosphoshikimate (R03460, EC 2.5.1.19). Catalysed by 3-phosphoshikimate 1-carboxyvinyltransferase: D364_04905.
7. 5-O-(1-Carboxyvinyl)-3-phosphoshikimate => Chorismate. 5-O-(1-Carboxyvinyl)-3-phosphoshikimate <=> Chorismate + Orthophosphate (R01714, EC 4.2.3.5). Catalysed by chorismate synthase: D364_13850.

## Reaction sequence 2
1. Chorismate => Anthranilate. Chorismate + Ammonia <=> Anthranilate + Pyruvate + H2O (R00985, EC 4.1.3.27). Catalysed by anthranilate synthase component I: D364_06540; anthranilate synthase/phosphoribosyltransferase: D364_06535. Alternatively: Chorismate + L-Glutamine <=> Anthranilate + Pyruvate + L-Glutamate (R00986, EC 4.1.3.27). Catalysed by anthranilate synthase component I: D364_06540; anthranilate synthase/phosphoribosyltransferase: D364_06535.
2. Anthranilate <=> N-(5-Phospho-D-ribosyl)anthranilate. N-(5-Phospho-D-ribosyl)anthranilate + Diphosphate <=> Anthranilate + 5-Phospho-alpha-D-ribose 1-diphosphate (R01073, EC 2.4.2.18). Catalysed by anthranilate synthase/phosphoribosyltransferase: D364_06535.
3. N-(5-Phospho-D-ribosyl)anthranilate <=> 1-(2-Carboxyphenylamino)-1-deoxy-D-ribulose 5-phosphate (R03509, EC 5.3.1.24). Catalysed by indole-3-glycerol phosphate synthase / phosphoribosylanthranilate isomerase: D364_06530.
4. 1-(2-Carboxyphenylamino)-1-deoxy-D-ribulose 5-phosphate <=> Indoleglycerol phosphate. 1-(2-Carboxyphenylamino)-1-deoxy-D-ribulose 5-phosphate <=> Indoleglycerol phosphate + CO2 + H2O (R03508, EC 4.1.1.48). Catalysed by indole-3-glycerol phosphate synthase / phosphoribosylanthranilate isomerase: D364_06530.
5. Indoleglycerol phosphate <=> L-Tryptophan. L-Serine + Indoleglycerol phosphate <=> L-Tryptophan + D-Glyceraldehyde 3-phosphate + H2O (R02722, EC 4.2.1.20). Catalysed by tryptophan synthase alpha chain: D364_06520; tryptophan synthase beta chain: D364_06525.

## Reaction sequence 3
1. Chorismate <=> Prephenate (R01715, EC 5.4.99.5). Catalysed by chorismate mutase / prephenate dehydratase: pheA (D364_14990); chorismate mutase / prephenate dehydrogenase: tyrA (D364_15000).
2. Prephenate => Phenylpyruvate. Prephenate <=> Phenylpyruvate + H2O + CO2 (R01373, EC 4.2.1.51, 4.2.1.91). Catalysed by cyclohexadienyl dehydratase: D364_15200; chorismate mutase / prephenate dehydratase: pheA.
3. Phenylpyruvate <=> L-Phenylalanine. L-Phenylalanine + 2-Oxoglutarate <=> Phenylpyruvate + L-Glutamate (R00694, EC 2.6.1.1, 2.6.1.57, 2.6.1.9). Catalysed by aspartate aminotransferase: D364_05000; histidinol-phosphate aminotransferase: D364_12650; aromatic-amino-acid transaminase: D364_07050, D364_22615.

## Reaction sequence 4
1. Chorismate <=> Prephenate. Reaction R01715 (pheA, tyrA), as in step 1 of reaction sequence 3.
2. Prephenate <=> 3-(4-Hydroxyphenyl)pyruvate. Prephenate + NAD+ <=> 3-(4-Hydroxyphenyl)pyruvate + CO2 + NADH + H+ (R01728, EC 1.3.1.12). Catalysed by chorismate mutase / prephenate dehydrogenase: tyrA.
3. 3-(4-Hydroxyphenyl)pyruvate <=> L-Tyrosine. L-Tyrosine + 2-Oxoglutarate <=> 3-(4-Hydroxyphenyl)pyruvate + L-Glutamate (R00734, EC 2.6.1.1, 2.6.1.57, 2.6.1.9). Catalysed by aspartate aminotransferase: D364_05000; histidinol-phosphate aminotransferase: D364_12650; aromatic-amino-acid transaminase: D364_07050, D364_22615.

## Further reactions
* Prephenate => L-Arogenate. Oxaloacetate + L-Arogenate <=> L-Aspartate + Prephenate (R01731, EC 2.6.1.57). Catalysed by aromatic-amino-acid transaminase: D364_07050, D364_22615.
* L-Arogenate => L-Phenylalanine. L-Arogenate <=> L-Phenylalanine + H2O + CO2 (R00691, EC 4.2.1.51, 4.2.1.91). Catalysed by cyclohexadienyl dehydratase: D364_15200; chorismate mutase / prephenate dehydratase: pheA.
* 3-Dehydroshikimate => 3,4-Dihydroxybenzoate. 3-Dehydroshikimate <=> 3,4-Dihydroxybenzoate + H2O (R01627, EC 4.2.1.118). Catalysed by 3-dehydroshikimate dehydratase: D364_10915.
* Shikimate <=> 3-Dehydroshikimate. Shikimate + PQQ <=> 3-Dehydroshikimate + PQQH2 (R02415, EC 1.1.5.8). Catalysed by quinate dehydrogenase (quinone): D364_10020.
* Indoleglycerol phosphate <=> Indole. Indoleglycerol phosphate <=> Indole + D-Glyceraldehyde 3-phosphate (R02340, EC 4.2.1.20). Catalysed by tryptophan synthase alpha chain: D364_06520; tryptophan synthase beta chain: D364_06525.
* Indole => L-Tryptophan. L-Serine + Indole <=> L-Tryptophan + H2O (R00674, EC 4.2.1.20). Catalysed by tryptophan synthase alpha chain: D364_06520; tryptophan synthase beta chain: D364_06525.
* Quinate <=> 3-Dehydroquinate. Quinate + PQQ <=> PQQH2 + 3-Dehydroquinate (R01873, EC 1.1.5.8). Catalysed by quinate dehydrogenase (quinone): D364_10020.

This pathway is Phenylalanine, tyrosine and tryptophan biosynthesis - Klebsiella pneumoniae CG43.
KEGG pathway kpi00400
Class: Metabolism > Amino acid metabolism

## Modules complete in this genome
* Shikimate pathway, phosphoenolpyruvate + erythrose-4P => chorismate (M00022)
* Tryptophan biosynthesis, chorismate => tryptophan (M00023)
* Phenylalanine biosynthesis, chorismate => phenylpyruvate => phenylalanine (M00024)
* Tyrosine biosynthesis, chorismate => HPP => tyrosine (M00025)
